Fatty acid elongation in Bacillus subtilis
Subsystem of Bacillus_subtilis_subsp__subtilis_str__168_SEED_model (cdanielmachado/carveme_paper), a genome-scale metabolic model of Bacillus subtilis. It holds 18 reactions and 6 genes.
The model file names no subsystems; reactions are grouped by the subsystem or pathway that their identifiers have in BiGG, VMH, KEGG or MetaCyc, so a group may be only a fragment of its pathway.

1. (S)-3-Hydroxyhexadecanoyl-CoA:NAD+ oxidoreductase (rxn03239_c0), EC 1.1.1.211, 1.1.1.35
   NAD + (S)-3-Hydroxyhexadecanoyl-CoA <-> NADH + H+ + 3-Oxopalmitoyl-CoA  (cytosol_0)
   Genes: (fadN and fadN) or fadN

2. myristoyl-CoA:acetylCoA C-myristoyltransferase (rxn02804_c0), EC 2.3.1.155, 2.3.1.16
   Acetyl-CoA + Myristoyl-CoA <-> CoA + 3-Oxopalmitoyl-CoA  (cytosol_0)
   Genes: mmgA or (fadA or yhfS)

3. Hexanoyl-CoA:acetyl-CoA C-acyltransferase (rxn03248_c0), EC 2.3.1.16
   Acetyl-CoA + Hexanoyl-CoA <-> CoA + 3-Oxooctanoyl-CoA  (cytosol_0)
   Genes: mmgA or (yhfS or fadA)

4. (S)-Hydroxyoctanoyl-CoA:NAD+ oxidoreductase (rxn03246_c0), EC 1.1.1.211, 1.1.1.35
   NAD + (S)-Hydroxyoctanoyl-CoA <-> NADH + H+ + 3-Oxooctanoyl-CoA  (cytosol_0)
   Genes: (fadN and fadN) or fadN

5. (S)-Hydroxydecanoyl-CoA hydro-lyase (rxn03245_c0), EC 4.2.1.17, 4.2.1.74
   (S)-Hydroxydecanoyl-CoA <-> H2O + (2E)-Decenoyl-CoA  (cytosol_0)
   Genes: pksI or fadB

6. (S)-3-Hydroxydodecanoyl-CoA hydro-lyase (rxn02911_c0), EC 4.2.1.17, 4.2.1.74
   (S)-3-Hydroxydodecanoyl-CoA <-> H2O + (2E)-Dodecenoyl-CoA  (cytosol_0)
   Genes: fadB or pksI

7. (S)-3-Hydroxytetradecanoyl-CoA:NAD+ oxidoreductase (rxn06777_c0), EC 1.1.1.211, 1.1.1.35
   NAD + (S)-3-Hydroxytetradecanoyl-CoA <-> NADH + H+ + 3-Oxotetradecanoyl-CoA  (cytosol_0)
   Genes: (fadN and fadN) or fadN

8. Lauroyl-CoA:acetyl-CoA C-acyltransferase (rxn06510_c0), EC 2.3.1.16
   Acetyl-CoA + Lauroyl-CoA <-> CoA + 3-Oxotetradecanoyl-CoA  (cytosol_0)
   Genes: mmgA or (fadA or yhfS)

9. (S)-3-Hydroxyhexadecanoyl-CoA hydro-lyase (rxn03240_c0), EC 4.2.1.17, 4.2.1.74
   (S)-3-Hydroxyhexadecanoyl-CoA <-> H2O + (2E)-Hexadecenoyl-CoA  (cytosol_0)
   Genes: fadB or pksI

10. (S)-Hydroxydecanoyl-CoA:NAD+ oxidoreductase (rxn03244_c0), EC 1.1.1.211, 1.1.1.35
   NAD + (S)-Hydroxydecanoyl-CoA <-> NADH + H+ + 3-Oxodecanoyl-CoA  (cytosol_0)
   Genes: (fadN and fadN) or fadN

11. Octanoyl-CoA:acetyl-CoA C-acyltransferase (rxn02680_c0), EC 2.3.1.16
   Acetyl-CoA + Octanoyl-CoA <-> CoA + 3-Oxodecanoyl-CoA  (cytosol_0)
   Genes: mmgA or (yhfS or fadA)

12. (S)-Hydroxyoctanoyl-CoA hydro-lyase (rxn03247_c0), EC 4.2.1.17, 4.2.1.74
   (S)-Hydroxyoctanoyl-CoA <-> H2O + (2E)-Octenoyl-CoA  (cytosol_0)
   Genes: fadB or pksI

13. Decanoyl-CoA:acetyl-CoA C-acyltransferase (rxn03243_c0), EC 2.3.1.16
   Acetyl-CoA + Decanoyl-CoA <-> CoA + 3-Oxododecanoyl-CoA  (cytosol_0)
   Genes: mmgA or (yhfS or fadA)

14. (S)-3-Hydroxydodecanoyl-CoA:NAD+ oxidoreductase (rxn03242_c0), EC 1.1.1.211, 1.1.1.35
   NAD + (S)-3-Hydroxydodecanoyl-CoA <-> NADH + H+ + 3-Oxododecanoyl-CoA  (cytosol_0)
   Genes: (fadN and fadN) or fadN

15. (3S)-3-Hydroxyacyl-CoA:NAD+ oxidoreductase (rxn06037_c0), EC 1.1.1.-, 1.1.1.211, 1.1.1.35
   NAD + (S)-3-Hydroxyacyl-CoA <-> NADH + H+ + 3-Oxoacyl-CoA  (cytosol_0)
   Genes: fadN

16. (S)-Hydroxyhexanoyl-CoA:NAD+ oxidoreductase (rxn03249_c0), EC 1.1.1.211, 1.1.1.35
   NAD + (S)-Hydroxyhexanoyl-CoA <-> NADH + H+ + 3-Oxohexanoyl-CoA  (cytosol_0)
   Genes: (fadN and fadN) or fadN

17. butanoyl CoA acetyl CoA C butanoyltransferase (rxn00874_c0), EC 2.3.1.16, 2.3.1.9
   Acetyl-CoA + Butyryl-CoA <-> CoA + 3-Oxohexanoyl-CoA  (cytosol_0)
   Genes: mmgA or (yhfS or fadA) or (fadA or yhfS)

18. (S)-3-Hydroxytetradecanoyl-CoA hydro-lyase (rxn03241_c0), EC 4.2.1.17, 4.2.1.74
   (S)-3-Hydroxytetradecanoyl-CoA <-> H2O + (2E)-Tetradecenoyl-CoA  (cytosol_0)
   Genes: pksI or fadB